superpathway of chorismate metabolism in an organism or community that the file does not name
Subsystem of genome4 (anttonalberdi/metadeep), a genome-scale metabolic model of an organism or community that the file does not name. It holds 4 reactions and 2 genes.
The model file names no subsystems; reactions are grouped by the subsystem or pathway that their identifiers have in BiGG, VMH, KEGG or MetaCyc, so a group may be only a fragment of its pathway.

1. RXN-19477
   an apo [peptidyl-carrier protein] + CoA → adenosine 3',5'-bisphosphate + a holo [peptidyl-carrier protein] + H+  (cytosol)
   Genes: NODE_334_length_48799_cov_19.430412_32

2. phosphopantetheinyl transferase (RXN-15889)
   an apo-[EntF L-seryl-carrier protein] + CoA ⇌ a holo-[EntF L-seryl-carrier protein] + adenosine 3',5'-bisphosphate + H+  (cytosol)
   Genes: NODE_334_length_48799_cov_19.430412_32

3. phosphopantetheinyl transferase (ENTDB-RXN)
   an apo-[2,3-dihydroxybenzoyl-carrier protein] + CoA → a holo-[2,3-dihydroxybenzoyl-carrier protein] + adenosine 3',5'-bisphosphate + H+  (cytosol)
   Genes: NODE_334_length_48799_cov_19.430412_32

4. dihydrofolate synthetase (DIHYDROFOLATESYNTH-RXN)
   L-glutamate + 7,8-dihydropteroate + ATP → H+ + 7,8-dihydrofolate monoglutamate + phosphate + ADP  (cytosol)
   Genes: NODE_112_length_94190_cov_16.593605_46